One subsystem of Model Exported from COBRA Toolbox (Porthmeus/MeMoMe), a genome-scale metabolic model of an organism or community that the file does not name: 15 reactions.

1. membrane alanyl aminopeptidase, EC 3.4.11.1, 3.4.11.2, 3.4.11.23
   H2O + Cys-Gly ⇌ Glycine + L-Cysteine  (cytosol)

2. aminopeptidase, EC 3.4.13.18
   H2O + gly-asp-L ⇌ Glycine + L-Aspartate  (cytosol)

3. Gly-Cys aminopeptidase, EC 3.4.11.2
   H2O + Gly-Cys ⇌ Glycine + L-Cysteine  (cytosol)

4. Gly-Leu aminopeptidase, EC 3.4.11.2
   H2O + Gly-Leu ⇌ Glycine + L-Leucine  (cytosol)

5. aminopeptidase, EC 3.4.13.18
   H2O + L-alanylglycine ⇌ Glycine + L-Alanine  (cytosol)

6. Gly-Phe aminopeptidase, EC 3.4.11.2
   H2O + Gly-Phe ⇌ Glycine + L-Phenylalanine  (cytosol)

7. Gly-Try aminopeptidase, EC 3.4.11.2
   H2O + Gly-Tyr ⇌ Glycine + L-Tyrosine  (cytosol)

8. aminopeptidase, EC 3.4.13.18
   H2O + Gly-Met ⇌ Glycine + L-Methionine  (cytosol)

9. aminopeptidase
   H+ + H2O + met-L-ala-L ⇌ L-Methionine + L-Alanine  (cytosol)

10. aminopeptidase
   H2O + ala-L-Thr-L ⇌ L-Threonine + L-Alanine  (cytosol)

11. aminopeptidase
   H2O + ala-L-glu-L ⇌ L-Alanine + L-Glutamate  (cytosol)

12. aminopeptidase, EC 3.4.13.18
   H2O + ala-L-asp-L ⇌ L-Alanine + L-Aspartate  (cytosol)

13. aminopeptidase, EC 3.4.13.18
   H2O + Ala-His ⇌ L-Alanine + L-Histidine  (cytosol)

14. aminopeptidase, EC 3.4.13.18
   H2O + Ala-Gln ⇌ L-Alanine + L-Glutamine  (cytosol)

15. aminopeptidase, EC 3.4.13.18
   H2O + Ala-Leu → L-Alanine + L-Leucine  (cytosol)

Subsystem: (50) Glutathione: glutathione degradation